One subsystem of SRR9275439.asm1 (Gibbons-Lab/2021_microbiome_course_data), a genome-scale metabolic model of an organism or community that the file does not name: 7 reactions and 5 genes.
The model file names no subsystems; reactions are grouped by the subsystem or pathway that their identifiers have in BiGG, VMH, KEGG or MetaCyc, so a group may be only a fragment of its pathway.

1. Fatty acid  CoA ligase  hexadecanoate, EC 6.2.1.3
   ATP + Coenzyme A + Hexadecanoate (n-C16:0) → AMP + Palmitoyl-CoA (n-C16:0CoA) + Diphosphate  (cytosol)
   Genes: k141_101_150 or k141_112_18 or k141_13_77 or k141_31_16 or k141_31_47
   Rhea 30751, 30752; KEGG R01280; MetaNetX MNXR99153

2. Fatty acid  CoA ligase  hexadecenoate
   ATP + Coenzyme A + Hexadecenoate (n-C16:1) → AMP + Hexadecenoyl-CoA (n-C16:1CoA) + Diphosphate  (cytosol)
   Genes: k141_101_150 or k141_112_18 or k141_13_77 or k141_31_16 or k141_31_47
   MetaNetX MNXR99156

3. Fatty acid  CoA ligase  octadecanoate, EC 6.2.1.3
   ATP + Coenzyme A + Octadecanoate (n-C18:0) → AMP + Diphosphate + Stearoyl-CoA (n-C18:0CoA)  (cytosol)
   Genes: k141_101_150 or k141_112_18 or k141_13_77 or k141_31_16 or k141_31_47
   Rhea 33615, 33616; MetaNetX MNXR99164

4. Fatty acid  CoA ligase  octadecenoate
   ATP + Coenzyme A + Octadecenoate (n-C18:1) → AMP + Octadecenoyl-CoA (n-C18:1CoA) + Diphosphate  (cytosol)
   Genes: k141_101_150 or k141_112_18 or k141_13_77 or k141_31_16 or k141_31_47
   MetaNetX MNXR99168

5. Fatty-acid--CoA ligase
   ATP + Coenzyme A + Vaccenic acid → AMP + Diphosphate + Vaccenyl coenzyme A  (cytosol)
   Genes: k141_101_150 or k141_112_18 or k141_31_16
   MetaNetX MNXR99170

6. Linoleic acid:CoA ligase (AMP-forming), EC 6.2.1.3
   ATP + Coenzyme A + Linoleic acid (all cis C18:2) n-6 → AMP + Linoleic coenzyme A + Diphosphate  (cytosol)
   Genes: k141_101_150 or k141_112_18 or k141_13_77 or k141_31_16 or k141_31_47
   Rhea 33651, 33652; MetaNetX MNXR99175

7. Fatty-acid--CoA ligase (octanoate), EC 6.2.1.3
   ATP + Coenzyme A + Octanoate (n-C8:0) → AMP + Octanoyl-CoA (n-C8:0CoA) + Diphosphate  (cytosol)
   Genes: k141_101_150 or k141_112_18 or k141_13_77 or k141_31_16 or k141_31_47
   Rhea 33631, 33632; MetaNetX MNXR99205

Subsystem: Fatty acid activation